model_updatedBiggDatabase (BioSystemsUM/bit-analysis): Transport
Organism: an organism or community that the file does not name
139 reactions and 28 genes.
The model file names no subsystems; reactions are grouped by the subsystem or pathway that their identifiers have in BiGG, VMH, KEGG or MetaCyc, so a group may be only a fragment of its pathway.

- ttdcea e Tetradecenoate (n-C14:1) [extracellular space] -> ttdcea p Tetradecenoate (n-C14:1) [periplasm]. ttdcea e→ttdcea p, encoded by WP_004089318.
- ttdcea p Tetradecenoate (n-C14:1) [periplasm] + h p H+ [periplasm] + atp c ATP C10H12N5O13P3 [cytosol] + coa c Coenzyme A [cytosol] -> amp c AMP C10H12N5O7P [cytosol] + tdecoa c Tetradecenoyl-CoA (n-C14:1CoA) [cytosol] + h c H+ [cytosol] + ppi c Diphosphate [cytosol]. atp c+coa c+h p+ttdcea p→amp c+h c+ppi c+tdecoa c, encoded by WP_011097553.
- na1 c Sodium [cytosol] + h e H+ [extracellular space] <-> h c H+ [cytosol] + na1 e Sodium [extracellular space]. na1 c+h e⇌h c+na1 e, encoded by WP_011097794.
- h p H+ [periplasm] + fuc L p L-Fucose [periplasm] <-> fuc L c L-Fucose [cytosol] + h c H+ [cytosol]. fuc L p+h p⇌fuc L c+h c, encoded by WP_011097979 or WP_004089092.
- 4 h c H+ [cytosol] + q8h2 c Ubiquinol-8 [cytosol] + 0.5 o2 c O2 O2 [cytosol] -> 4 h p H+ [periplasm] + q8 c Ubiquinone-8 [cytosol] + h2o c H2O H2O [cytosol]. 4.0h c+0.5o2 c+q8h2 c→h2o c+q8 c+4.0h p, no gene assigned.
- sel p Selenate [periplasm] + 2 h p H+ [periplasm] -> 2 h c H+ [cytosol] + sel c Selenate [cytosol]. 2.0h p+sel p→2.0h c+sel c, no gene assigned.
- h p H+ [periplasm] + glu L p L-Glutamate [periplasm] <-> h c H+ [cytosol] + glu L c L-Glutamate [cytosol]. glu L p+h p⇌glu L c+h c, encoded by WP_004088662 or WP_004572863 or WP_004087914.
- glu L e L-Glutamate [extracellular space] + h e H+ [extracellular space] <-> h c H+ [cytosol] + glu L c L-Glutamate [cytosol]. glu L e+h e⇌glu L c+h c, encoded by WP_004088662 or WP_004572863 or WP_004087914.
- h e H+ [extracellular space] + mal L e L-Malate [extracellular space] <-> h c H+ [cytosol] + mal L c L-Malate [cytosol]. h e+mal L e⇌h c+mal L c, encoded by WP_004088662 or WP_004572863 or WP_004087914.
- h h H+ [chloroplast] + lys L h L-Lysine [chloroplast] <-> h c H+ [cytosol] + lys L c L-Lysine [cytosol]. h h+lys L h⇌h c+lys L c, encoded by WP_004088324 or WP_012382656 or WP_172632662.
- pi c Phosphate [cytosol] + adp c ADP C10H12N5O10P2 [cytosol] + h c H+ [cytosol] + na1 e Sodium [extracellular space] -> na1 c Sodium [cytosol] + atp c ATP C10H12N5O13P3 [cytosol] + h2o c H2O H2O [cytosol]. atp c+h2o c+na1 c←adp c+h c+pi c+na1 e (EC 3.6.3.7, 3.6.3.15), no gene assigned.
- na1 h Sodium [chloroplast] + val L h L-Valine [chloroplast] <-> na1 c Sodium [cytosol] + val L c L-Valine [cytosol]. na1 h+val L h⇌na1 c+val L c, encoded by WP_004088324 or WP_012382656 or WP_172632662.
- val L m L-Valine [mitochondria] + na1 m Sodium [mitochondria] <-> na1 c Sodium [cytosol] + val L c L-Valine [cytosol]. val L m+na1 m⇌na1 c+val L c, encoded by WP_004088324 or WP_012382656 or WP_172632662.
- h p H+ [periplasm] + akg p 2-Oxoglutarate [periplasm] <-> akg c 2-Oxoglutarate [cytosol] + h c H+ [cytosol]. akg p+h p⇌akg c+h c, encoded by WP_004087678.
- pnto R e (R)-Pantothenate [extracellular space] + h e H+ [extracellular space] <-> h c H+ [cytosol] + pnto R c (R)-Pantothenate [cytosol]. h e+pnto R e⇌h c+pnto R c, encoded by WP_004088287.
- h c H+ [cytosol] + his L c L-Histidine [cytosol] <-> h h H+ [chloroplast] + his L h L-Histidine [chloroplast]. h c+his L c⇌h h+his L h, encoded by WP_004088324 or WP_012382656 or WP_172632662.
- h c H+ [cytosol] + lys L c L-Lysine [cytosol] <-> lys L m L-Lysine [mitochondria] + h m H+ [mitochondria]. h c+lys L c⇌h m+lys L m, encoded by WP_004088324 or WP_012382656 or WP_172632662.
- h e H+ [extracellular space] + cit e Citrate [extracellular space] <-> h c H+ [cytosol] + cit c Citrate [cytosol]. cit e+h e⇌cit c+h c, encoded by WP_004087924.
- 2 h c H+ [cytosol] + so4 c Sulfate [cytosol] <-> so4 e Sulfate [extracellular space] + 2 h e H+ [extracellular space]. 2.0h c+so4 c⇌2.0h e+so4 e, encoded by WP_011098292.
- h e H+ [extracellular space] + cd2 c Cadmium [cytosol] + k e Potassium [extracellular space] -> h c H+ [cytosol] + k c Potassium [cytosol] + cd2 e Cadmium [extracellular space]. cd2 c+h e+k e→h c+k c+cd2 e, encoded by WP_004084369.
- h e H+ [extracellular space] + succ e Succinate [extracellular space] <-> h c H+ [cytosol] + succ c Succinate [cytosol]. h e+succ e⇌h c+succ c, encoded by WP_004088662 or WP_004572863 or WP_004087914.
- h p H+ [periplasm] + k c Potassium [cytosol] -> h c H+ [cytosol] + k p Potassium [periplasm]. k c+h p→h c+k p, encoded by WP_011097997.
- k p Potassium [periplasm] + h p H+ [periplasm] -> h c H+ [cytosol] + k c Potassium [cytosol]. h p+k p→h c+k c, encoded by WP_004572898.
- h e H+ [extracellular space] + cit e Citrate [extracellular space] + cobalt2 e Co2+ [extracellular space] -> h c H+ [cytosol] + cobalt2 c Co2+ [cytosol] + cit c Citrate [cytosol]. cit e+cobalt2 e+h e→cit c+cobalt2 c+h c, encoded by WP_004087924.
- cobalt2 c Co2+ [cytosol] + h p H+ [periplasm] -> h c H+ [cytosol] + cobalt2 p Co2+ [periplasm]. cobalt2 c+h p→h c+cobalt2 p, encoded by WP_004084369.
- fum e Fumarate [extracellular space] + h e H+ [extracellular space] -> h c H+ [cytosol] + fum c Fumarate [cytosol]. fum e+h e→fum c+h c, encoded by WP_004088662 or WP_004572863 or WP_004087914.
- h e H+ [extracellular space] + mn2 e Manganese [extracellular space] -> h c H+ [cytosol] + mn2 c Manganese [cytosol]. h e+mn2 e→h c+mn2 c, encoded by WP_012382445.
- mn2 c Manganese [cytosol] + h p H+ [periplasm] -> h c H+ [cytosol] + mn2 p Manganese [periplasm]. mn2 c+h p→h c+mn2 p, encoded by WP_004084369.
- h p H+ [periplasm] + mn2 p Manganese [periplasm] -> h c H+ [cytosol] + mn2 c Manganese [cytosol]. h p+mn2 p→h c+mn2 c, encoded by WP_012382445.
- h e H+ [extracellular space] + zn2 c Zinc [cytosol] + k e Potassium [extracellular space] -> h c H+ [cytosol] + zn2 e Zinc [extracellular space] + k c Potassium [cytosol]. zn2 c+h e+k e→h c+k c+zn2 e, encoded by WP_004084369.
- h e H+ [extracellular space] + zn2 e Zinc [extracellular space] + cit e Citrate [extracellular space] -> h c H+ [cytosol] + zn2 c Zinc [cytosol] + cit c Citrate [cytosol]. cit e+h e+zn2 e→cit c+h c+zn2 c, encoded by WP_004087924.
- zn2 c Zinc [cytosol] + h p H+ [periplasm] -> h c H+ [cytosol] + zn2 p Zinc [periplasm]. zn2 c+h p→h c+zn2 p, encoded by WP_004084369.
- icit e Isocitrate [extracellular space] + h e H+ [extracellular space] -> h c H+ [cytosol] + icit c Isocitrate [cytosol]. h e+icit e→h c+icit c, encoded by WP_004087924.
- ca2 e Calcium [extracellular space] + h e H+ [extracellular space] + cit e Citrate [extracellular space] -> h c H+ [cytosol] + ca2 c Calcium [cytosol] + cit c Citrate [cytosol]. ca2 e+cit e+h e→ca2 c+cit c+h c, encoded by WP_004087924.
- mg2 e Magnesium [extracellular space] + h e H+ [extracellular space] + cit e Citrate [extracellular space] -> mg2 c Magnesium [cytosol] + h c H+ [cytosol] + cit c Citrate [cytosol]. cit e+h e+mg2 e→cit c+h c+mg2 c, encoded by WP_004087924.
- mg2 c Magnesium [cytosol] <-> mg2 e Magnesium [extracellular space]. mg2 c⇌mg2 e, encoded by WP_004089602.
- mg2 e Magnesium [extracellular space] + icit e Isocitrate [extracellular space] + h e H+ [extracellular space] -> mg2 c Magnesium [cytosol] + h c H+ [cytosol] + icit c Isocitrate [cytosol]. h e+mg2 e+icit e→h c+icit c+mg2 c, encoded by WP_004087924.
- ni2 e Nickel [extracellular space] + h e H+ [extracellular space] + cit e Citrate [extracellular space] -> h c H+ [cytosol] + cit c Citrate [cytosol] + ni2 c Nickel [cytosol]. cit e+h e+ni2 e→cit c+h c+ni2 c, encoded by WP_004087924.
- h p H+ [periplasm] + ni2 c Nickel [cytosol] -> h c H+ [cytosol] + ni2 p Nickel [periplasm]. ni2 c+h p→h c+ni2 p, encoded by WP_004084369.
- h e H+ [extracellular space] + mn2 e Manganese [extracellular space] + cit e Citrate [extracellular space] -> h c H+ [cytosol] + mn2 c Manganese [cytosol] + cit c Citrate [cytosol]. cit e+h e+mn2 e→cit c+h c+mn2 c, encoded by WP_004087924.
- 2 h p H+ [periplasm] + mal L p L-Malate [periplasm] -> 2 h c H+ [cytosol] + mal L c L-Malate [cytosol]. 2.0h p+mal L p→2.0h c+mal L c, encoded by WP_004088662 or WP_004572863 or WP_004087914.
- psclys p Psicoselysine [periplasm] + h p H+ [periplasm] -> h c H+ [cytosol] + psclys c Psicoselysine [cytosol]. h p+psclys p→h c+psclys c, encoded by WP_012382656.
- ddca p Dodecanoate (n-C12:0) [periplasm] + h p H+ [periplasm] + atp c ATP C10H12N5O13P3 [cytosol] + coa c Coenzyme A [cytosol] -> amp c AMP C10H12N5O7P [cytosol] + ddcacoa c Dodecanoyl-CoA (n-C12:0CoA) [cytosol] + h c H+ [cytosol] + ppi c Diphosphate [cytosol]. atp c+coa c+ddca p+h p→amp c+ddcacoa c+h c+ppi c, encoded by WP_011097553.
- 2 h p H+ [periplasm] + fum p Fumarate [periplasm] -> 2 h c H+ [cytosol] + fum c Fumarate [cytosol]. fum p+2.0h p→fum c+2.0h c, encoded by WP_004088662 or WP_004572863 or WP_004087914.
- h p H+ [periplasm] + hdca p Hexadecanoate (n-C16:0) [periplasm] + atp c ATP C10H12N5O13P3 [cytosol] + coa c Coenzyme A [cytosol] -> amp c AMP C10H12N5O7P [cytosol] + h c H+ [cytosol] + ppi c Diphosphate [cytosol] + pmtcoa c Palmitoyl-CoA (n-C16:0CoA) [cytosol]. atp c+coa c+h p+hdca p→amp c+h c+pmtcoa c+ppi c, encoded by WP_011097553.
- h p H+ [periplasm] + frulys p Fructoselysine [periplasm] -> h c H+ [cytosol] + frulys c Fructoselysine [cytosol]. frulys p+h p→frulys c+h c, encoded by WP_012382656.
- mal D p D-Malate [periplasm] + 2 h p H+ [periplasm] -> 2 h c H+ [cytosol] + mal D c D-Malate [cytosol]. 2.0h p+mal D p→2.0h c+mal D c, encoded by WP_004088662 or WP_004572863 or WP_004087914.
- asp L p L-Aspartate [periplasm] + 2 h p H+ [periplasm] -> 2 h c H+ [cytosol] + asp L c L-Aspartate [cytosol]. asp L p+2.0h p→asp L c+2.0h c, encoded by WP_004088662 or WP_004572863 or WP_004087914.
- skm p Shikimate [periplasm] + h p H+ [periplasm] -> h c H+ [cytosol] + skm c Shikimate [cytosol]. h p+skm p→h c+skm c, encoded by WP_004087678.
- h p H+ [periplasm] + rfamp p Rifampin [periplasm] -> h c H+ [cytosol] + rfamp e Rifampin [extracellular space]. h p+rfamp p→h c+rfamp e, no gene assigned.
- h p H+ [periplasm] + slnt p Selenite [periplasm] -> h c H+ [cytosol] + slnt c Selenite [cytosol]. h p+slnt p→h c+slnt c, no gene assigned.
- h p H+ [periplasm] + cm p Chloramphenicol [periplasm] -> h c H+ [cytosol] + cm e Chloramphenicol [extracellular space]. cm p+h p→h c+cm e, no gene assigned.
- h p H+ [periplasm] + fusa p Fusidic acid [periplasm] -> h c H+ [cytosol] + fusa e Fusidic acid [extracellular space]. fusa p+h p→h c+fusa e, no gene assigned.
- oaa p Oxaloacetate [periplasm] + 2 h p H+ [periplasm] -> 2 h c H+ [cytosol] + oaa c Oxaloacetate [cytosol]. 2.0h p+oaa p→2.0h c+oaa c, encoded by WP_004088662 or WP_004572863 or WP_004087914.
- orot p Orotate C5H3N2O4 [periplasm] + 2 h p H+ [periplasm] -> 2 h c H+ [cytosol] + orot c Orotate C5H3N2O4 [cytosol]. 2.0h p+orot p→2.0h c+orot c, encoded by WP_004088662 or WP_004572863 or WP_004087914.
- h p H+ [periplasm] + cd2 c Cadmium [cytosol] -> cd2 p Cadmium [periplasm] + h c H+ [cytosol]. cd2 c+h p→h c+cd2 p, encoded by WP_004084369.
- ptrc p Putrescine [periplasm] + h p H+ [periplasm] -> h c H+ [cytosol] + ptrc c Putrescine [cytosol]. h p+ptrc p→h c+ptrc c, encoded by WP_012382656.
- hxa p Hexanoate (n-C6:0) [periplasm] + h p H+ [periplasm] + atp c ATP C10H12N5O13P3 [cytosol] + coa c Coenzyme A [cytosol] -> amp c AMP C10H12N5O7P [cytosol] + h c H+ [cytosol] + hxcoa c Hexanoyl-CoA (n-C6:0CoA) [cytosol] + ppi c Diphosphate [cytosol]. atp c+coa c+h p+hxa p→amp c+h c+hxcoa c+ppi c, encoded by WP_011097553.
- h p H+ [periplasm] + LalaLglu p L-alanine-L-glutamate [periplasm] -> h c H+ [cytosol] + LalaLglu c L-alanine-L-glutamate [cytosol]. LalaLglu p+h p→LalaLglu c+h c, encoded by WP_004572910.
- ttdca p Tetradecanoate (n-C14:0) [periplasm] + h p H+ [periplasm] + atp c ATP C10H12N5O13P3 [cytosol] + coa c Coenzyme A [cytosol] -> amp c AMP C10H12N5O7P [cytosol] + h c H+ [cytosol] + ppi c Diphosphate [cytosol] + tdcoa c Tetradecanoyl-CoA (n-C14:0CoA) [cytosol]. atp c+coa c+h p+ttdca p→amp c+h c+ppi c+tdcoa c, encoded by WP_011097553.
- h p H+ [periplasm] + enter p Enterochelin [periplasm] -> h c H+ [cytosol] + enter e Enterochelin [extracellular space]. enter p+h p→h c+enter e, encoded by WP_004090307.
- ocdcea p Octadecenoate (n-C18:1) [periplasm] + h p H+ [periplasm] + atp c ATP C10H12N5O13P3 [cytosol] + coa c Coenzyme A [cytosol] -> amp c AMP C10H12N5O7P [cytosol] + h c H+ [cytosol] + ppi c Diphosphate [cytosol] + odecoa c Octadecenoyl-CoA (n-C18:1CoA) [cytosol]. atp c+coa c+h p+ocdcea p→amp c+h c+odecoa c+ppi c, encoded by WP_011097553.
- hdcea p Hexadecenoate (n-C16:1) [periplasm] + h p H+ [periplasm] + atp c ATP C10H12N5O13P3 [cytosol] + coa c Coenzyme A [cytosol] -> amp c AMP C10H12N5O7P [cytosol] + h c H+ [cytosol] + ppi c Diphosphate [cytosol] + hdcoa c Hexadecenoyl-CoA (n-C16:1CoA) [cytosol]. atp c+coa c+h p+hdcea p→amp c+h c+hdcoa c+ppi c, encoded by WP_011097553.
- fe2 p Fe2+ mitochondria [periplasm] + h p H+ [periplasm] -> h c H+ [cytosol] + fe2 c Fe2+ mitochondria [cytosol]. fe2 p+h p→fe2 c+h c, encoded by WP_012382445.
- mincyc p Minocycline [periplasm] + h p H+ [periplasm] -> h c H+ [cytosol] + mincyc e Minocycline [extracellular space]. h p+mincyc p→h c+mincyc e, no gene assigned.
- h p H+ [periplasm] + atp c ATP C10H12N5O13P3 [cytosol] + coa c Coenzyme A [cytosol] + octa p Octanoate (n-C8:0) [periplasm] -> amp c AMP C10H12N5O7P [cytosol] + h c H+ [cytosol] + occoa c Octanoyl-CoA (n-C8:0CoA) [cytosol] + ppi c Diphosphate [cytosol]. atp c+coa c+h p+octa p→amp c+h c+occoa c+ppi c, encoded by WP_011097553.
- h p H+ [periplasm] + novbcn p Novobiocin [periplasm] -> h c H+ [cytosol] + novbcn e Novobiocin [extracellular space]. h p+novbcn p→h c+novbcn e, no gene assigned.
- h p H+ [periplasm] + ttrcyc p Tetracycline [periplasm] -> h c H+ [cytosol] + ttrcyc e Tetracycline [extracellular space]. h p+ttrcyc p→h c+ttrcyc e, no gene assigned.
- h p H+ [periplasm] + hdca p Hexadecanoate (n-C16:0) [periplasm] -> h c H+ [cytosol] + hdca c Hexadecanoate (n-C16:0) [cytosol]. h p+hdca p→h c+hdca c, encoded by WP_004089318.
- dca p Decanoate (n-C10:0) [periplasm] + h p H+ [periplasm] + atp c ATP C10H12N5O13P3 [cytosol] + coa c Coenzyme A [cytosol] -> amp c AMP C10H12N5O7P [cytosol] + h c H+ [cytosol] + ppi c Diphosphate [cytosol] + dcacoa c Decanoyl-CoA (n-C10:0CoA) [cytosol]. atp c+coa c+dca p+h p→amp c+dcacoa c+h c+ppi c, encoded by WP_011097553.
- succ p Succinate [periplasm] + 2 h p H+ [periplasm] -> 2 h c H+ [cytosol] + succ c Succinate [cytosol]. 2.0h p+succ p→2.0h c+succ c, encoded by WP_004088662 or WP_004572863 or WP_004087914.
- h p H+ [periplasm] + ocdca p Octadecanoate (n-C18:0) [periplasm] + atp c ATP C10H12N5O13P3 [cytosol] + coa c Coenzyme A [cytosol] -> amp c AMP C10H12N5O7P [cytosol] + h c H+ [cytosol] + ppi c Diphosphate [cytosol] + stcoa c Stearoyl-CoA (n-C18:0CoA) [cytosol]. atp c+coa c+h p+ocdca p→amp c+h c+ppi c+stcoa c, encoded by WP_011097553.
- LalaDglu p L-alanine-D-glutamate [periplasm] + h p H+ [periplasm] -> h c H+ [cytosol] + LalaDglu c L-alanine-D-glutamate [cytosol]. LalaDglu p+h p→LalaDglu c+h c, encoded by WP_004572910.
- doxrbcn p Doxorubicin [periplasm] + h p H+ [periplasm] -> h c H+ [cytosol] + doxrbcn e Doxorubicin [extracellular space]. doxrbcn p+h p→h c+doxrbcn e, no gene assigned.
- na1 e Sodium [extracellular space] + glu L e L-Glutamate [extracellular space] -> na1 c Sodium [cytosol] + glu L c L-Glutamate [cytosol]. glu L e+na1 e→glu L c+na1 c, encoded by WP_004088662 or WP_004572863 or WP_004087914.
- urea p Urea CH4N2O [periplasm] <-> urea c Urea CH4N2O [cytosol]. urea p⇌urea c, encoded by WP_004088277.
- pgp141 c Phosphatidylglycerophosphate (ditetradec-7-enoyl, n-C14:1) [cytosol] + atp c ATP C10H12N5O13P3 [cytosol] + h2o c H2O H2O [cytosol] -> pi c Phosphate [cytosol] + adp c ADP C10H12N5O10P2 [cytosol] + h c H+ [cytosol] + pgp141 p Phosphatidylglycerophosphate (ditetradec-7-enoyl, n-C14:1) [periplasm]. atp c+h2o c+pgp141 c→adp c+h c+pi c+pgp141 p, encoded by WP_004090317 or WP_004089264.
- pgp140 c Phosphatidylglycerophosphate (ditetradecanoyl, n-C14:0) [cytosol] + atp c ATP C10H12N5O13P3 [cytosol] + h2o c H2O H2O [cytosol] -> pi c Phosphate [cytosol] + adp c ADP C10H12N5O10P2 [cytosol] + h c H+ [cytosol] + pgp140 p Phosphatidylglycerophosphate (ditetradecanoyl, n-C14:0) [periplasm]. atp c+h2o c+pgp140 c→adp c+h c+pi c+pgp140 p, encoded by WP_004090317 or WP_004089264.
- adocblp c Adenosylcobalamin-phosphate [cytosol] + h2o p H2O H2O [periplasm] -> adocbl c Adenosylcobalamin [cytosol] + pi p Phosphate [periplasm]. h2o p+adocblp c→adocbl c+pi p, encoded by WP_004572916.
- atp c ATP C10H12N5O13P3 [cytosol] + h2o c H2O H2O [cytosol] + pi p Phosphate [periplasm] -> 2 pi c Phosphate [cytosol] + adp c ADP C10H12N5O10P2 [cytosol] + h c H+ [cytosol]. atp c+h2o c+pi p→adp c+h c+2.0pi c (EC 3.6.3.27), no gene assigned.
- hdcea e Hexadecenoate (n-C16:1) [extracellular space] -> hdcea p Hexadecenoate (n-C16:1) [periplasm]. hdcea e→hdcea p, encoded by WP_004089318.
- atp c ATP C10H12N5O13P3 [cytosol] + h2o c H2O H2O [cytosol] + gthrd c Reduced glutathione [cytosol] -> pi c Phosphate [cytosol] + adp c ADP C10H12N5O10P2 [cytosol] + h c H+ [cytosol] + gthrd p Reduced glutathione [periplasm]. atp c+gthrd c+h2o c→adp c+h c+pi c+gthrd p, no gene assigned.
- hdca e Hexadecanoate (n-C16:0) [extracellular space] -> hdca p Hexadecanoate (n-C16:0) [periplasm]. hdca e→hdca p, encoded by WP_004089318.
- 12ppd S p (S)-Propane-1,2-diol [periplasm] <-> 12ppd S c (S)-Propane-1,2-diol [cytosol]. 12ppd S p⇌12ppd S c, encoded by WP_004088277.
- 12ppd S e (S)-Propane-1,2-diol [extracellular space] <-> 12ppd S c (S)-Propane-1,2-diol [cytosol]. 12ppd S e⇌12ppd S c, encoded by WP_004088277.
- pgp120 c Phosphatidylglycerophosphate (didodecanoyl, n-C12:0) [cytosol] + atp c ATP C10H12N5O13P3 [cytosol] + h2o c H2O H2O [cytosol] -> pi c Phosphate [cytosol] + adp c ADP C10H12N5O10P2 [cytosol] + h c H+ [cytosol] + pgp120 p Phosphatidylglycerophosphate (didodecanoyl, n-C12:0) [periplasm]. atp c+h2o c+pgp120 c→adp c+h c+pi c+pgp120 p, encoded by WP_004090317 or WP_004089264.
- atp c ATP C10H12N5O13P3 [cytosol] + h2o c H2O H2O [cytosol] + met L p L-Methionine [periplasm] -> pi c Phosphate [cytosol] + adp c ADP C10H12N5O10P2 [cytosol] + h c H+ [cytosol] + met L c L-Methionine [cytosol]. atp c+h2o c+met L p→adp c+h c+met L c+pi c, no gene assigned.
- glyc c Glycerol [cytosol] <-> glyc p Glycerol [periplasm]. glyc c⇌glyc p, encoded by WP_004088277.
- met D p D-Methionine [periplasm] + atp c ATP C10H12N5O13P3 [cytosol] + h2o c H2O H2O [cytosol] -> pi c Phosphate [cytosol] + adp c ADP C10H12N5O10P2 [cytosol] + h c H+ [cytosol] + met D c D-Methionine [cytosol]. atp c+h2o c+met D p→adp c+h c+met D c+pi c, no gene assigned.
- atp c ATP C10H12N5O13P3 [cytosol] + h2o c H2O H2O [cytosol] + pg140 c Phosphatidylglycerol (ditetradecanoyl, n-C14:0) [cytosol] -> pi c Phosphate [cytosol] + adp c ADP C10H12N5O10P2 [cytosol] + h c H+ [cytosol] + pg140 p Phosphatidylglycerol (ditetradecanoyl, n-C14:0) [periplasm]. atp c+h2o c+pg140 c→adp c+h c+pi c+pg140 p, encoded by WP_004090317 or WP_004089264.
- pgp161 c Phosphatidylglycerophosphate (dihexadec-9-enoyl, n-C16:1) [cytosol] + atp c ATP C10H12N5O13P3 [cytosol] + h2o c H2O H2O [cytosol] -> pi c Phosphate [cytosol] + adp c ADP C10H12N5O10P2 [cytosol] + h c H+ [cytosol] + pgp161 p Phosphatidylglycerophosphate (dihexadec-9-enoyl, n-C16:1) [periplasm]. atp c+h2o c+pgp161 c→adp c+h c+pi c+pgp161 p, encoded by WP_004090317 or WP_004089264.
- so4 p Sulfate [periplasm] + atp c ATP C10H12N5O13P3 [cytosol] + h2o c H2O H2O [cytosol] -> pi c Phosphate [cytosol] + adp c ADP C10H12N5O10P2 [cytosol] + h c H+ [cytosol] + so4 c Sulfate [cytosol]. atp c+h2o c+so4 p→adp c+h c+pi c+so4 c (EC 3.6.3.25), no gene assigned.
- lipa c KDO(2)-lipid (A) [cytosol] + atp c ATP C10H12N5O13P3 [cytosol] + h2o c H2O H2O [cytosol] -> pi c Phosphate [cytosol] + adp c ADP C10H12N5O10P2 [cytosol] + h c H+ [cytosol] + lipa p KDO(2)-lipid (A) [periplasm]. atp c+h2o c+lipa c→adp c+h c+pi c+lipa p, encoded by WP_004090317 or WP_004089264.
- nh4 e Ammonium [extracellular space] <-> nh4 c Ammonium [cytosol]. nh4 e⇌nh4 c, encoded by WP_004572829.
- nh4 p Ammonium [periplasm] <-> nh4 c Ammonium [cytosol]. nh4 p⇌nh4 c, encoded by WP_004572829.
- ttdca e Tetradecanoate (n-C14:0) [extracellular space] -> ttdca p Tetradecanoate (n-C14:0) [periplasm]. ttdca e→ttdca p, encoded by WP_004089318.
- ddca e Dodecanoate (n-C12:0) [extracellular space] -> ddca p Dodecanoate (n-C12:0) [periplasm]. ddca e→ddca p, encoded by WP_004089318.
- pg180 c Phosphatidylglycerol (dioctadecanoyl, n-C18:0) [cytosol] + atp c ATP C10H12N5O13P3 [cytosol] + h2o c H2O H2O [cytosol] -> pi c Phosphate [cytosol] + adp c ADP C10H12N5O10P2 [cytosol] + h c H+ [cytosol] + pg180 p Phosphatidylglycerol (dioctadecanoyl, n-C18:0) [periplasm]. atp c+h2o c+pg180 c→adp c+h c+pi c+pg180 p, encoded by WP_004090317 or WP_004089264.
- atp c ATP C10H12N5O13P3 [cytosol] + h2o c H2O H2O [cytosol] + pg160 c Phosphatidylglycerol (dihexadecanoyl, n-C16:0) [cytosol] -> pi c Phosphate [cytosol] + adp c ADP C10H12N5O10P2 [cytosol] + h c H+ [cytosol] + pg160 p Phosphatidylglycerol (dihexadecanoyl, n-C16:0) [periplasm]. atp c+h2o c+pg160 c→adp c+h c+pi c+pg160 p, encoded by WP_004090317 or WP_004089264.
- pg161 c Phosphatidylglycerol (dihexadec-9-enoyl, n-C16:1) [cytosol] + atp c ATP C10H12N5O13P3 [cytosol] + h2o c H2O H2O [cytosol] -> pi c Phosphate [cytosol] + adp c ADP C10H12N5O10P2 [cytosol] + pg161 p Phosphatidylglycerol (dihexadec-9-enoyl, n-C16:1) [periplasm] + h c H+ [cytosol]. atp c+h2o c+pg161 c→adp c+h c+pi c+pg161 p, encoded by WP_004090317 or WP_004089264.
- pe161 c Phosphatidylethanolamine (dihexadec-9enoyl, n-C16:1) [cytosol] + atp c ATP C10H12N5O13P3 [cytosol] + h2o c H2O H2O [cytosol] -> pi c Phosphate [cytosol] + adp c ADP C10H12N5O10P2 [cytosol] + h c H+ [cytosol] + pe161 p Phosphatidylethanolamine (dihexadec-9enoyl, n-C16:1) [periplasm]. atp c+h2o c+pe161 c→adp c+h c+pi c+pe161 p, encoded by WP_004090317 or WP_004089264.
- pe141 c Phosphatidylethanolamine (ditetradec-7-enoyl, n-C14:1) [cytosol] + atp c ATP C10H12N5O13P3 [cytosol] + h2o c H2O H2O [cytosol] -> pi c Phosphate [cytosol] + pe141 p Phosphatidylethanolamine (ditetradec-7-enoyl, n-C14:1) [periplasm] + adp c ADP C10H12N5O10P2 [cytosol] + h c H+ [cytosol]. atp c+h2o c+pe141 c→adp c+h c+pi c+pe141 p, encoded by WP_004090317 or WP_004089264.
- pa120 c 1,2-didodecanoyl-sn-glycerol 3-phosphate [cytosol] + atp c ATP C10H12N5O13P3 [cytosol] + h2o c H2O H2O [cytosol] -> pi c Phosphate [cytosol] + adp c ADP C10H12N5O10P2 [cytosol] + h c H+ [cytosol] + pa120 p 1,2-didodecanoyl-sn-glycerol 3-phosphate [periplasm]. atp c+h2o c+pa120 c→adp c+h c+pi c+pa120 p, encoded by WP_004090317 or WP_004089264.
- ocdca e Octadecanoate (n-C18:0) [extracellular space] -> ocdca p Octadecanoate (n-C18:0) [periplasm]. ocdca e→ocdca p, encoded by WP_004089318.
- na1 p Sodium [periplasm] + ac p Acetate [periplasm] -> ac c Acetate [cytosol] + na1 c Sodium [cytosol]. ac p+na1 p→ac c+na1 c, encoded by WP_004088287.
- pg141 c Phosphatidylglycerol (ditetradec-7-enoyl, n-C14:1) [cytosol] + atp c ATP C10H12N5O13P3 [cytosol] + h2o c H2O H2O [cytosol] -> pi c Phosphate [cytosol] + adp c ADP C10H12N5O10P2 [cytosol] + h c H+ [cytosol] + pg141 p Phosphatidylglycerol (ditetradec-7-enoyl, n-C14:1) [periplasm]. atp c+h2o c+pg141 c→adp c+h c+pi c+pg141 p, encoded by WP_004090317 or WP_004089264.
- pgp160 c Phosphatidylglycerophosphate (dihexadecanoyl, n-C16:0) [cytosol] + atp c ATP C10H12N5O13P3 [cytosol] + h2o c H2O H2O [cytosol] -> pi c Phosphate [cytosol] + adp c ADP C10H12N5O10P2 [cytosol] + h c H+ [cytosol] + pgp160 p Phosphatidylglycerophosphate (dihexadecanoyl, n-C16:0) [periplasm]. atp c+h2o c+pgp160 c→adp c+h c+pi c+pgp160 p, encoded by WP_004090317 or WP_004089264.
- pgp180 c Phosphatidylglycerophosphate (dioctadecanoyl, n-C18:0) [cytosol] + atp c ATP C10H12N5O13P3 [cytosol] + h2o c H2O H2O [cytosol] -> pi c Phosphate [cytosol] + adp c ADP C10H12N5O10P2 [cytosol] + h c H+ [cytosol] + pgp180 p Phosphatidylglycerophosphate (dioctadecanoyl, n-C18:0) [periplasm]. atp c+h2o c+pgp180 c→adp c+h c+pi c+pgp180 p, encoded by WP_004090317 or WP_004089264.
- atp c ATP C10H12N5O13P3 [cytosol] + h2o c H2O H2O [cytosol] + pa180 c 1,2-dioctadecanoyl-sn-glycerol 3-phosphate [cytosol] -> pi c Phosphate [cytosol] + adp c ADP C10H12N5O10P2 [cytosol] + h c H+ [cytosol] + pa180 p 1,2-dioctadecanoyl-sn-glycerol 3-phosphate [periplasm]. atp c+h2o c+pa180 c→adp c+h c+pi c+pa180 p, encoded by WP_004090317 or WP_004089264.
- met L e L-Methionine [extracellular space] + atp c ATP C10H12N5O13P3 [cytosol] + h2o c H2O H2O [cytosol] -> pi c Phosphate [cytosol] + adp c ADP C10H12N5O10P2 [cytosol] + h c H+ [cytosol] + met L c L-Methionine [cytosol]. atp c+h2o c+met L e→adp c+h c+met L c+pi c, no gene assigned.
- pa181 c 1,2-dioctadec-11-enoyl-sn-glycerol 3-phosphate [cytosol] + atp c ATP C10H12N5O13P3 [cytosol] + h2o c H2O H2O [cytosol] -> pi c Phosphate [cytosol] + adp c ADP C10H12N5O10P2 [cytosol] + h c H+ [cytosol] + pa181 p 1,2-dioctadec-11-enoyl-sn-glycerol 3-phosphate [periplasm]. atp c+h2o c+pa181 c→adp c+h c+pi c+pa181 p, encoded by WP_004090317 or WP_004089264.
- glyald p D-Glyceraldehyde [periplasm] <-> glyald c D-Glyceraldehyde [cytosol]. glyald p⇌glyald c, encoded by WP_004088277.
- glyc c Glycerol [cytosol] <-> glyc e Glycerol [extracellular space]. glyc c⇌glyc e, encoded by WP_004088277.
- chtbs p N,N'-diacetylchitobiose [periplasm] + pep c Phosphoenolpyruvate [cytosol] -> pyr c Pyruvate [cytosol] + chtbs6p c Diacetylchitobiose-6-phosphate [cytosol]. pep c+chtbs p→chtbs6p c+pyr c, encoded by WP_011097727.
- atp c ATP C10H12N5O13P3 [cytosol] + h2o c H2O H2O [cytosol] + pa160 c 1,2-dihexadecanoyl-sn-glycerol 3-phosphate [cytosol] -> pi c Phosphate [cytosol] + adp c ADP C10H12N5O10P2 [cytosol] + h c H+ [cytosol] + pa160 p 1,2-dihexadecanoyl-sn-glycerol 3-phosphate [periplasm]. atp c+h2o c+pa160 c→adp c+h c+pi c+pa160 p, encoded by WP_004090317 or WP_004089264.
- atp c ATP C10H12N5O13P3 [cytosol] + cys L c L-Cysteine [cytosol] + h2o c H2O H2O [cytosol] -> pi c Phosphate [cytosol] + adp c ADP C10H12N5O10P2 [cytosol] + h c H+ [cytosol] + cys L p L-Cysteine [periplasm]. atp c+cys L c+h2o c→adp c+h c+pi c+cys L p (EC 3.6.3.21), no gene assigned.
- ocdcea e Octadecenoate (n-C18:1) [extracellular space] -> ocdcea p Octadecenoate (n-C18:1) [periplasm]. ocdcea e→ocdcea p, encoded by WP_004089318.
- tsul p Thiosulfate [periplasm] + atp c ATP C10H12N5O13P3 [cytosol] + h2o c H2O H2O [cytosol] -> pi c Phosphate [cytosol] + adp c ADP C10H12N5O10P2 [cytosol] + h c H+ [cytosol] + tsul c Thiosulfate [cytosol]. atp c+h2o c+tsul p→adp c+h c+pi c+tsul c (EC 3.6.3.25), no gene assigned.
- kdo2lipid4 c KDO(2)-lipid IV(A) [cytosol] + atp c ATP C10H12N5O13P3 [cytosol] + h2o c H2O H2O [cytosol] -> pi c Phosphate [cytosol] + adp c ADP C10H12N5O10P2 [cytosol] + h c H+ [cytosol] + kdo2lipid4 p KDO(2)-lipid IV(A) [periplasm]. atp c+h2o c+kdo2lipid4 c→adp c+h c+pi c+kdo2lipid4 p, encoded by WP_004090317 or WP_004089264.
- lipa cold c Cold adapted KDO(2)-lipid (A) [cytosol] + atp c ATP C10H12N5O13P3 [cytosol] + h2o c H2O H2O [cytosol] -> pi c Phosphate [cytosol] + adp c ADP C10H12N5O10P2 [cytosol] + h c H+ [cytosol] + lipa cold p Cold adapted KDO(2)-lipid (A) [periplasm]. atp c+h2o c+lipa cold c→adp c+h c+pi c+lipa cold p, encoded by WP_004090317 or WP_004089264.
- pa141 c 1,2-ditetradec-7-enoyl-sn-glycerol 3-phosphate [cytosol] + atp c ATP C10H12N5O13P3 [cytosol] + h2o c H2O H2O [cytosol] -> pi c Phosphate [cytosol] + adp c ADP C10H12N5O10P2 [cytosol] + h c H+ [cytosol] + pa141 p 1,2-ditetradec-7-enoyl-sn-glycerol 3-phosphate [periplasm]. atp c+h2o c+pa141 c→adp c+h c+pi c+pa141 p, encoded by WP_004090317 or WP_004089264.
- pa140 c 1,2-ditetradecanoyl-sn-glycerol 3-phosphate [cytosol] + atp c ATP C10H12N5O13P3 [cytosol] + h2o c H2O H2O [cytosol] -> pi c Phosphate [cytosol] + adp c ADP C10H12N5O10P2 [cytosol] + h c H+ [cytosol] + pa140 p 1,2-ditetradecanoyl-sn-glycerol 3-phosphate [periplasm]. atp c+h2o c+pa140 c→adp c+h c+pi c+pa140 p, encoded by WP_004090317 or WP_004089264.
- pe180 c Phosphatidylethanolamine (dioctadecanoyl, n-C18:0) [cytosol] + atp c ATP C10H12N5O13P3 [cytosol] + h2o c H2O H2O [cytosol] -> pi c Phosphate [cytosol] + adp c ADP C10H12N5O10P2 [cytosol] + pe180 p Phosphatidylethanolamine (dioctadecanoyl, n-C18:0) [periplasm] + h c H+ [cytosol]. atp c+h2o c+pe180 c→adp c+h c+pi c+pe180 p, encoded by WP_004090317 or WP_004089264.
- pe181 c Phosphatidylethanolamine (dioctadec-11-enoyl, n-C18:1) [cytosol] + atp c ATP C10H12N5O13P3 [cytosol] + h2o c H2O H2O [cytosol] -> pi c Phosphate [cytosol] + adp c ADP C10H12N5O10P2 [cytosol] + h c H+ [cytosol] + pe181 p Phosphatidylethanolamine (dioctadec-11-enoyl, n-C18:1) [periplasm]. atp c+h2o c+pe181 c→adp c+h c+pi c+pe181 p, encoded by WP_004090317 or WP_004089264.
- metox R e L methionine R oxide C5H11NO3S [extracellular space] + atp c ATP C10H12N5O13P3 [cytosol] + h2o c H2O H2O [cytosol] -> pi c Phosphate [cytosol] + metox R c L methionine R oxide C5H11NO3S [cytosol] + adp c ADP C10H12N5O10P2 [cytosol] + h c H+ [cytosol]. atp c+h2o c+metox R e→adp c+h c+pi c+metox R c, no gene assigned.
- glyclt p Glycolate C2H3O3 [periplasm] + na1 p Sodium [periplasm] -> na1 c Sodium [cytosol] + glyclt c Glycolate C2H3O3 [cytosol]. glyclt p+na1 p→glyclt c+na1 c, encoded by WP_004088287.
- pa161 c 1,2-dihexadec-9-enoyl-sn-glycerol 3-phosphate [cytosol] + atp c ATP C10H12N5O13P3 [cytosol] + h2o c H2O H2O [cytosol] -> pi c Phosphate [cytosol] + adp c ADP C10H12N5O10P2 [cytosol] + h c H+ [cytosol] + pa161 p 1,2-dihexadec-9-enoyl-sn-glycerol 3-phosphate [periplasm]. atp c+h2o c+pa161 c→adp c+h c+pi c+pa161 p, encoded by WP_004090317 or WP_004089264.
- pg181 c Phosphatidylglycerol (dioctadec-11-enoyl, n-C18:1) [cytosol] + atp c ATP C10H12N5O13P3 [cytosol] + h2o c H2O H2O [cytosol] -> pi c Phosphate [cytosol] + adp c ADP C10H12N5O10P2 [cytosol] + h c H+ [cytosol] + pg181 p Phosphatidylglycerol (dioctadec-11-enoyl, n-C18:1) [periplasm]. atp c+h2o c+pg181 c→adp c+h c+pi c+pg181 p, encoded by WP_004090317 or WP_004089264.
- pe140 c Phosphatidylethanolamine (ditetradecanoyl, n-C14:0) [cytosol] + atp c ATP C10H12N5O13P3 [cytosol] + h2o c H2O H2O [cytosol] -> pi c Phosphate [cytosol] + adp c ADP C10H12N5O10P2 [cytosol] + h c H+ [cytosol] + pe140 p Phosphatidylethanolamine (ditetradecanoyl, n-C14:0) [periplasm]. atp c+h2o c+pe140 c→adp c+h c+pi c+pe140 p, encoded by WP_004090317 or WP_004089264.
- pe160 c Phosphatidylethanolamine (dihexadecanoyl, n-C16:0) [cytosol] + atp c ATP C10H12N5O13P3 [cytosol] + h2o c H2O H2O [cytosol] -> pi c Phosphate [cytosol] + adp c ADP C10H12N5O10P2 [cytosol] + h c H+ [cytosol] + pe160 p Phosphatidylethanolamine (dihexadecanoyl, n-C16:0) [periplasm]. atp c+h2o c+pe160 c→adp c+h c+pi c+pe160 p, encoded by WP_004090317 or WP_004089264.
- metox e L Methionine S oxide C5H11NO3S [extracellular space] + atp c ATP C10H12N5O13P3 [cytosol] + h2o c H2O H2O [cytosol] -> pi c Phosphate [cytosol] + metox c L Methionine S oxide C5H11NO3S [cytosol] + adp c ADP C10H12N5O10P2 [cytosol] + h c H+ [cytosol]. atp c+h2o c+metox e→adp c+h c+pi c+metox c, no gene assigned.
- met D e D-Methionine [extracellular space] + atp c ATP C10H12N5O13P3 [cytosol] + h2o c H2O H2O [cytosol] -> pi c Phosphate [cytosol] + adp c ADP C10H12N5O10P2 [cytosol] + h c H+ [cytosol] + met D c D-Methionine [cytosol]. atp c+h2o c+met D e→adp c+h c+met D c+pi c, no gene assigned.
- pg120 c Phosphatidylglycerol (didodecanoyl, n-C12:0) [cytosol] + atp c ATP C10H12N5O13P3 [cytosol] + h2o c H2O H2O [cytosol] -> pi c Phosphate [cytosol] + adp c ADP C10H12N5O10P2 [cytosol] + h c H+ [cytosol] + pg120 p Phosphatidylglycerol (didodecanoyl, n-C12:0) [periplasm]. atp c+h2o c+pg120 c→adp c+h c+pi c+pg120 p, encoded by WP_004090317 or WP_004089264.
- pgp181 c Phosphatidylglycerophosphate (dioctadec-11-enoyl, n-C18:1) [cytosol] + atp c ATP C10H12N5O13P3 [cytosol] + h2o c H2O H2O [cytosol] -> pi c Phosphate [cytosol] + adp c ADP C10H12N5O10P2 [cytosol] + h c H+ [cytosol] + pgp181 p Phosphatidylglycerophosphate (dioctadec-11-enoyl, n-C18:1) [periplasm]. atp c+h2o c+pgp181 c→adp c+h c+pi c+pgp181 p, encoded by WP_004090317 or WP_004089264.
- pe120 c Phosphatidylethanolamine (didodecanoyl, n-C12:0) [cytosol] + atp c ATP C10H12N5O13P3 [cytosol] + h2o c H2O H2O [cytosol] -> pi c Phosphate [cytosol] + pe120 p Phosphatidylethanolamine (didodecanoyl, n-C12:0) [periplasm] + adp c ADP C10H12N5O10P2 [cytosol] + h c H+ [cytosol]. atp c+h2o c+pe120 c→adp c+h c+pi c+pe120 p, encoded by WP_004090317 or WP_004089264.
- 2 uaagmda c Undecaprenyl-diphospho-N-acetylmuramoyl-(N-acetylglucosamine)-L-ala-D-glu-meso-2,6-diaminopimeloyl-D-ala-D-ala [cytosol] -> 2 h c H+ [cytosol] + murein5p5p p Two linked disacharide pentapeptide murein units (uncrosslinked, middle of chain) [periplasm] + 2 udcpdp c Undecaprenyl diphosphate [cytosol]. 2.0uaagmda c→2.0h c+2.0udcpdp c+murein5p5p p, no gene assigned.
- uaagmda c Undecaprenyl-diphospho-N-acetylmuramoyl-(N-acetylglucosamine)-L-ala-D-glu-meso-2,6-diaminopimeloyl-D-ala-D-ala [cytosol] + murein5p5p p Two linked disacharide pentapeptide murein units (uncrosslinked, middle of chain) [periplasm] -> h c H+ [cytosol] + murein5p5p5p p Three linked disacharide pentapeptide murein units (uncrosslinked, middle of chain) [periplasm] + udcpdp c Undecaprenyl diphosphate [cytosol]. uaagmda c+murein5p5p p→h c+udcpdp c+murein5p5p5p p, no gene assigned.
- atp c ATP C10H12N5O13P3 [cytosol] + h2o c H2O H2O [cytosol] + mobd p Molybdate [periplasm] -> pi c Phosphate [cytosol] + adp c ADP C10H12N5O10P2 [cytosol] + h c H+ [cytosol] + mobd c Molybdate [cytosol]. atp c+h2o c+mobd p→adp c+h c+mobd c+pi c (EC 3.6.3.29), no gene assigned.
- colipa c Core oligosaccharide lipid A [cytosol] + atp c ATP C10H12N5O13P3 [cytosol] + h2o c H2O H2O [cytosol] -> pi c Phosphate [cytosol] + adp c ADP C10H12N5O10P2 [cytosol] + h c H+ [cytosol] + colipa p Core oligosaccharide lipid A [periplasm]. atp c+colipa c+h2o c→adp c+h c+pi c+colipa p, encoded by WP_004090317 or WP_004089264.